One subsystem of AGORA2 Streptococcus pneumoniae GA02254, a genome-scale metabolic model of Streptococcus pneumoniae GA02254, version 2.01: 51 reactions and 19 genes.

reaction | equation | compartment | EC | gene rule | PMID
CDP-glycerol polyglycerophosphate glycerophosphotransferase | N-Acetyl-beta-D-mannosaminyl-1,4-N-acetyl-D- glucosaminyldiphosphoundecaprenol + 45 CDPglycerol <-> 45 CMP + 45 H+ + Prenol-45n teichoic acid | cytosol | - | - | -
D-alanine-polyphosphoribitol ligase | 45 D-alanine + 45 ATP + Prenol-45n teichoic acid -> 45 AMP + 45 H2O + 45 Diphosphate + Prenol-45n teichoic acid-alanine substituted | cytosol | - | SPAR1_RS14090 and SPAR1_RS14105 and SPAR1_RS14095 and SPAR1_RS14100 | -
Teichoic acid D-alanine substituted export | Peptidoglycan polymer (n-1 subunits) + Prenol-45n teichoic acid-alanine substituted <-> glycerol teichoic acid (n=45), linked, D-ala substituted + Undecaprenyl phosphate | cytosol | - | - | -
UDP-N-acetylglucosamine:undecaprenylphosphate N-acetylglucosamine -1-phosphate transferase | UDP-N-acetyl-alpha-D-glucosamine(2-) + Undecaprenyl phosphate -> UMP + Undecaprenyl diphospho N-acetyl-glucosamine | cytosol | 2.7.8.33 | - | -
Minor teichoic acid synthesis (n=30) | H2O + 30 UDP-N-acetyl-D-galactosamine(2-) + 30 UDPglucose <-> minor teichoic acid (acetylgalactosamine glucose phosphate, n=30) + 30 UDP + 30 UMP | cytosol | - | - | -
phospho-N-acetylmuramoyl-pentapeptide-transferase (gamma-glutamate) | UDP-N-acetylmuramoyl-L-alanyl-gamma-D-glutamyl-L-lysyl-D-alanyl-D-alanine + Undecaprenyl phosphate -> Undecaprenyl-diphospho-N-acetylmuramoyl-L-alanyl-gamma-D-glutamyl-L-lysyl-D-alanyl-D-alanine + UMP | cytosol | 2.7.8.13 | SPAR1_RS05470 | -
UDP-N-acetylglucosamine-N-acetylmuramyl-(pentapeptide)pyrophosphoryl-undecaprenol N-acetylglucosamine transferase | Undecaprenyl-diphospho-N-acetylmuramoyl-L-alanyl-gamma-D-glutamyl-L-lysyl-D-alanyl-D-alanine + UDP-N-acetyl-alpha-D-glucosamine(2-) -> H+ + Undecaprenyl-diphospho-N-acetylmuramoyl-(N-acetylglucosamine)-L-alanyl-gamma-D-glutamyl-L-lysyl-D-alanyl-D-alanine + UDP | cytosol | 2.4.1.227 | SPAR1_RS09705 | -
glutamine synthetase (uaaGgla) | ATP + Ammonium + Undecaprenyl-diphospho-N-acetylmuramoyl-(N-acetylglucosamine)-L-alanyl-gamma-D-glutamyl-L-lysyl-D-alanyl-D-alanine -> ADP + H+ + phosphate + Undecaprenyl-diphospho-N-acetylmuramoyl-(N-acetylglucosamine)-L-alanyl-D-isoglutaminyl-L-lysyl-D-alanyl-D-alanine | cytosol | 6.3.1.2 | SPAR1_RS06090 | -
phospho-N-acetylmuramoyl-pentapeptide-transferase (meso-2,6-diaminopimelate) | Undecaprenyl phosphate + UDP-N-acetylmuramoyl-L-alanyl-D-glutamyl-meso-2,6-diaminopimeloyl-D-alanyl-D-alanine -> Undecaprenyl-diphospho-N-acetylmuramoyl-L-alanyl-D-glutamyl-meso-2,6-diaminopimeloyl-D-alanyl-D-alanine + UMP | cytosol | 2.7.8.13 | SPAR1_RS05470 | -
UDP-N-acetylglucosamine-N-acetylmuramyl-(pentapeptide)pyrophosphoryl-undecaprenol N-acetylglucosamine transferase | UDP-N-acetyl-alpha-D-glucosamine(2-) + Undecaprenyl-diphospho-N-acetylmuramoyl-L-alanyl-D-glutamyl-meso-2,6-diaminopimeloyl-D-alanyl-D-alanine -> H+ + Undecaprenyl-diphospho-N-acetylmuramoyl-(N-acetylglucosamine)-L-ala-D-glu-meso-2,6-diaminopimeloyl-D-ala-D-ala + UDP | cytosol | 2.4.1.227 | SPAR1_RS09705 | -
glutamine synthetase (uaagmda) | ATP + Ammonium + Undecaprenyl-diphospho-N-acetylmuramoyl-(N-acetylglucosamine)-L-ala-D-glu-meso-2,6-diaminopimeloyl-D-ala-D-ala -> ADP + H+ + phosphate + Undecaprenyl-diphospho-N-acetylmuramoyl-(N-acetylglucosamine)-L-alanyl-D-glutaminyl-meso-2,6-diaminopimeloyl-D-alanyl-D-alanine | cytosol | 6.3.1.2 | SPAR1_RS06090 | -
Peptidoglycan subunit synthesis | Peptidoglycan polymer (n-1 subunits) + H+ + Undecaprenyl-diphospho-N-acetylmuramoyl-(N-acetylglucosamine)-L-ala-D-glu-meso-2,6-diaminopimeloyl-D-ala-D-ala -> Peptidoglycan polymer (n subunits) + CO2 + Undecaprenyl diphosphate | cytosol | - | SPAR1_RS05590 or SPAR1_RS13310 or SPAR1_RS13705 | -
undecaprenyl-diphosphatase | H2O + Undecaprenyl diphosphate -> H+ + phosphate + Undecaprenyl phosphate | cytosol | 3.6.1.27 | SPAR1_RS05950 | -
Teichoic acid glucose substituted export | Peptidoglycan polymer (n-1 subunits) + Prenol-45n teichoic acid-glucose substituted <-> glycerol teichoic acid (n=45), linked, glucose substituted + Undecaprenyl phosphate | cytosol | - | - | -
Teichoic acid unsubstituted export | Peptidoglycan polymer (n-1 subunits) + Prenol-45n teichoic acid <-> glycerol teichoic acid (n=45), linked, unsubstituted + Undecaprenyl phosphate | cytosol | - | - | -
Polyglycerol-phosphate alpha-glucosyltransferase | Prenol-45n teichoic acid + 45 UDPglucose <-> 45 H+ + Prenol-45n teichoic acid-glucose substituted + 45 UDP | cytosol | - | - | -
glucosamine-1-phosphate N-acetyltransferase | Acetyl-CoA + D-Glucosamine 1-phosphate -> N-Acetyl-D-glucosamine 1-phosphate + CoA + H+ | cytosol | 2.3.1.157 | 760742.3.825_5_4.peg | -
glutamine synthetase (uaaAgld) | ATP + Ammonium + Undecaprenyl-diphospho-N-acetylmuramoyl-(N-acetylglucosamine)-L-alanyl-D-glutamyl-L-lysyl-D-alanyl-D-alanine -> ADP + H+ + phosphate + Undecaprenyl-diphospho-N-acetylmuramoyl-(N-acetylglucosamine)-L-alanyl-D-glutaminyl-L-lysyl-D-alanyl-D-alanine | cytosol | 6.3.1.2 | SPAR1_RS06090 | -
Hexadecanoyl(palmitoyl)-glycerol-3-phosphate O-acyltransferase | Glycerol 3-phosphate + fa6coa,Iso-C16:0 CoA Isohexadecanoyl-CoA <-> 1-hexadecanoyl-sn-glycerol 3-phosphate + CoA | cytosol | - | SPAR1_RS06900 and SPAR1_RS04095 | -
isoheptadecanoyl-UDP-glucosyltransferase (monoglucosyl) | 1,2-Diisoheptadecanoyl-sn-glycerol + UDPglucose <-> H+ + Monoglucosyl-1,2 diisoheptadecanoylglycerol + UDP | cytosol | - | - | -
isoheptadecanoyl-UDP-glucosyltransferase (diglucosyl) | Monoglucosyl-1,2 diisoheptadecanoylglycerol + UDPglucose <-> Diglucosyl-1,2 diisoheptadecanoylglycerol + H+ + UDP | cytosol | - | - | -
isoheptadecanoyl-lipoteichoic acid synthesis (n=24), linked, unsubstituted | 24 CDPglycerol + Diglucosyl-1,2 diisoheptadecanoylglycerol <-> 24 CMP + 24 H+ + Isoheptadecanoyllipoteichoic acid (n=24), linked, unsubstituted | cytosol | 2.7.8.12 | - | -
Isoheptadecanoyl-lipoteichoic acid synthesis n=24 linked glucose substituted | Isoheptadecanoyllipoteichoic acid (n=24), linked, unsubstituted + 24 UDPglucose <-> 24 H+ + Isoheptadecanoyllipoteichoic acid (n=24), linked, glucose substituted + 24 UDP | cytosol | - | - | -
Isoheptadecanoyl-lipoteichoic acid synthesis n=24 unlinked D-alanine substituted | 24 D-alanine + 24 ATP + Isoheptadecanoyllipoteichoic acid (n=24), linked, unsubstituted -> 24 AMP + 24 H2O + Isoheptadecanoyllipoteichoic acid (n=24), linked, D-alanine substituted + 24 Diphosphate | cytosol | - | SPAR1_RS14090 | -
isoheptadecanoyl-lipoteichoic acid synthesis (n=24), linked, N-acetylglucosamine substituted | Isoheptadecanoyllipoteichoic acid (n=24), linked, unsubstituted + 24 UDP-N-acetyl-alpha-D-glucosamine(2-) <-> 24 H+ + Isoheptadecanoyllipoteichoic acid (n=24), linked, N-acetyl-D-glucosamine + 24 UDP | cytosol | 2.7.8.- | - | -
phosphoglucosamine mutase | D-Glucosamine 1-phosphate <-> D-Glucosamine 6-phosphate | cytosol | 5.4.2.10 | 760742.3.1612_3.peg | -
Stearoyl-glycerol-3-phosphate O-acyltransferase | Glycerol 3-phosphate + Stearoyl-CoA (n-C18:0CoA) -> 1-octadecanoyl-sn-glycerol 3-phosphate + CoA | cytosol | - | SPAR1_RS04095 and SPAR1_RS06900 | -
Stearoyl-UDP-glucosyltransferase monoglucosyl | 1,2-Diacyl-sn-glycerol (dioctadecanoyl, n-C18:0) + UDPglucose -> H+ + Monoglucosyl-1,2 distearoylglycerol + UDP | cytosol | - | - | -
Stearoyl-UDP-glucosyltransferase diglucosyl | Monoglucosyl-1,2 distearoylglycerol + UDPglucose -> Diglucosyl-1,2 distearoylglycerol + H+ + UDP | cytosol | - | - | -
stearoyl-lipoteichoic acid synthesis (n=24), linked, unsubstituted | 24 CDPglycerol + Diglucosyl-1,2 distearoylglycerol <-> 24 CMP + 24 H+ + Stearoyllipoteichoic acid (n=24), linked, unsubstituted | cytosol | 2.7.8.12 | - | -
Stearoyl-lipoteichoic acsd synthesis n=24 linked glucose substituted | Stearoyllipoteichoic acid (n=24), linked, unsubstituted + 24 UDPglucose <-> 24 H+ + Stearoyllipoteichoic acid (n=24), linked, glucose substituted + 24 UDP | cytosol | - | - | -
Stearoyl-lipoteichoic acid synthesis n=24 unlinked D-alanine substituted | 24 D-alanine + 24 ATP + Stearoyllipoteichoic acid (n=24), linked, unsubstituted -> 24 AMP + 24 H2O + 24 Diphosphate + Stearoyllipoteichoic acid (n=24), linked, D-alanine substituted | cytosol | - | SPAR1_RS14090 | -
stearoyl-lipoteichoic acid synthesis (n=24), linked, N-acetylglucosamine substituted | Stearoyllipoteichoic acid (n=24), linked, unsubstituted + 24 UDP-N-acetyl-alpha-D-glucosamine(2-) <-> 24 H+ + Stearoyllipoteichoic acid (n=24), linked, N-acetyl-D-glucosamine + 24 UDP | cytosol | 2.7.8.- | - | -
Tetradecanoyl-CoA(myristoyl)-glycerol-3-phosphate O-acyltransferase | Glycerol 3-phosphate + Tetradecanoyl-CoA (n-C14:0CoA) <-> 1-tetradecanoyl-sn-glycerol 3-phosphate + CoA | cytosol | - | SPAR1_RS06900 and SPAR1_RS04095 | -
anteisoheptadecanoyl-lipoteichoic acid synthesis (n=24), linked, unsubstituted | 24 CDPglycerol + Diglucosyl-1,2 dianteisoheptadecanoylglycerol <-> Anteisoheptadecanoyllipoteichoic acid (n=24), linked, unsubstituted + 24 CMP + 24 H+ | cytosol | 2.7.8.12 | - | -
Anteisoheptadecanoyl-lipoteichoic acid synthesis n=24 linked glucose substituted | Anteisoheptadecanoyllipoteichoic acid (n=24), linked, unsubstituted + 24 UDPglucose <-> Anteisoheptadecanoyllipoteichoic acid (n=24), linked, glucose substituted + 24 H+ + 24 UDP | cytosol | - | - | -
Anteisoheptadecanoyl-lipoteichoic acid synthesis n=24 unlinked D-alanine substituted | Anteisoheptadecanoyllipoteichoic acid (n=24), linked, unsubstituted + 24 D-alanine + 24 ATP -> Anteisoheptadecanoyllipoteichoic acid (n=24), linked, D-alanine substituted + 24 AMP + 24 H2O + 24 Diphosphate | cytosol | - | SPAR1_RS14090 | -
anteisoheptadecanoyl-lipoteichoic acid synthesis (n=24), linked, N-acetylglucosamine substituted | Anteisoheptadecanoyllipoteichoic acid (n=24), linked, unsubstituted + 24 UDP-N-acetyl-alpha-D-glucosamine(2-) <-> Anteisoheptadecanoyllipoteichoic acid (n=24), linked, N-acetyl-D-glucosamine + 24 H+ + 24 UDP | cytosol | 2.7.8.- | - | -
Myristoyl-lipoteichoic acid synthesis n=24 unlinked D-alanine substituted | 24 D-alanine + 24 ATP + Myristoyllipoteichoic acid (n=24), linked, unsubstituted -> 24 AMP + 24 H2O + Myristoyllipoteichoic acid (n=24), linked, D-alanine substituted + 24 Diphosphate | cytosol | - | SPAR1_RS14090 | -
Palmitoyl-lipoteichoic acid synthesis n=24 unlinked D-alanine substituted | 24 D-alanine + 24 ATP + Palmitoyllipoteichoic acid (n=24), linked, unsubstituted -> 24 AMP + 24 H2O + Palmitoyllipoteichoic acid (n=24), linked, D-alanine substituted + 24 Diphosphate | cytosol | - | SPAR1_RS14090 | -
Anteisopentadecanoyl-lipoteichoic acid synthesis n=24 unlinked D-alanine substituted | Anteisopentadecanoyllipoteichoic acid (n=24), linked, unsubstituted + 24 D-alanine + 24 ATP -> Anteisopentadecanoyllipoteichoic acid (n=24), linked, D-alanine substituted + 24 AMP + 24 H2O + 24 Diphosphate | cytosol | - | SPAR1_RS14090 | -
Isotetradecanoyl-lipoteichoic acid synthesis n=24 unlinked D-alanine substituted | 24 D-alanine + 24 ATP + Isotetradecanoyllipoteichoic acid (n=24), linked, unsubstituted -> 24 AMP + 24 H2O + Isotetradecanoyllipoteichoic acid (n=24), linked, D-alanine substituted + 24 Diphosphate | cytosol | - | SPAR1_RS14090 | -
Isopentadecanoyl-lipoteichoic acid synthesis n=24 unlinked D-alanine substituted | 24 D-alanine + 24 ATP + Isopentadecanoyllipoteichoic acid (n=24), linked, unsubstituted -> 24 AMP + 24 H2O + Isopentadecanoyllipoteichoic acid (n=24), linked, D-alanine substituted + 24 Diphosphate | cytosol | - | SPAR1_RS14090 | -
Isohexadecanoyl-lipoteichoic acid synthesis n=24 unlinked D-alanine substituted | 24 D-alanine + 24 ATP + Isohexadecanoyllipoteichoic acid (n=24), linked, unsubstituted -> 24 AMP + 24 H2O + Isohexadecanoyllipoteichoic acid (n=24), linked, D-alanine substituted + 24 Diphosphate | cytosol | - | SPAR1_RS14090 | -
UDP-N-acetylenolpyruvoylglucosamine reductase | H+ + NADPH + UDP-N-acetyl-3-O-(1-carboxyvinyl)-D-glucosamine -> NADP+ + UDP-N-acetylmuramate | cytosol | 1.1.1.158 | SPAR1_RS09605 | -
UDP-N-acetylmuramoyl-L-alanine synthetase | L-alanine + ATP + UDP-N-acetylmuramate -> ADP + H+ + phosphate + UDP-N-acetylmuramoyl-L-alanine | cytosol | 6.3.2.8 | SPAR1_RS11050 | -
UDP-N-acetylmuramoyl-L-alanyl-D-glutamate synthetase | ATP + D-Glutamate + UDP-N-acetylmuramoyl-L-alanine -> ADP + H+ + phosphate + UDP-N-acetylmuramoyl-L-alanyl-D-glutamate | cytosol | 6.3.2.9 | SPAR1_RS09710 | -
UDP-N-acetylmuramoyl-L-alanyl-D-glutamyl-meso-2,6-diaminopimelate synthetase | meso-2,6-Diaminoheptanedioate + ATP + UDP-N-acetylmuramoyl-L-alanyl-D-glutamate -> ADP + H+ + phosphate + UDP-N-acetylmuramoyl-L-alanyl-D-gamma-glutamyl-meso-2,6-diaminopimelate | cytosol | 6.3.2.13 | - | -
UDP-N-acetylmuramoyl-L-alanyl-D-glutamyl-meso-2,6-diaminopimeloyl-D-alanyl-D-alanine synthetase | D-Alanyl-D-alanine + ATP + UDP-N-acetylmuramoyl-L-alanyl-D-gamma-glutamyl-meso-2,6-diaminopimelate -> ADP + H+ + phosphate + UDP-N-acetylmuramoyl-L-alanyl-D-glutamyl-meso-2,6-diaminopimeloyl-D-alanyl-D-alanine | cytosol | 6.3.2.15 | - | -
Undecaprenyl diphosphate synthase | Farnesyl diphosphate + 8 Isopentenyl diphosphate -> 8 Diphosphate + Undecaprenyl diphosphate | cytosol | 2.5.1.31 | SPAR1_RS05180 | -
URFGTT | 2-Octaprenyl-6-methoxy-1,4-benzoquinone + S-Adenosyl-L-methionine -> 2-Octaprenyl-3-methyl-6-methoxy-1,4-benzoquinone + S-Adenosyl-L-homocysteine + H+ | cytosol | 2.1.1.- | - | -

Genes: SPAR1_RS14090, SPAR1_RS14105, SPAR1_RS14095, SPAR1_RS14100, 760742.3.825_5_4.peg, SPAR1_RS06090, SPAR1_RS06900, SPAR1_RS04095, SPAR1_RS05470, SPAR1_RS05590, SPAR1_RS13310, SPAR1_RS13705, 760742.3.1612_3.peg, SPAR1_RS09705, SPAR1_RS09710, SPAR1_RS11050, SPAR1_RS09605, SPAR1_RS05950, SPAR1_RS05180

Subsystem: Cell wall biosynthesis